Histidine metabolism in an organism or community that the file does not name
Subsystem of ModelinRefCondition_thmpp (SystemsBioinformatics/cbmpy), a genome-scale metabolic model of an organism or community that the file does not name. It holds 10 reactions.
The model file names no subsystems; reactions are grouped by the subsystem or pathway that their identifiers have in BiGG, VMH, KEGG or MetaCyc, so a group may be only a fragment of its pathway.

1. Imidazole acetaldeyde dehydrogenase (IMACTD), EC 1.2.1.3
   NAD+ + H2O + Imidazole-4-acetaldehyde -> 2 H+ + NADH + Imidazole-4-acetate  (cytosol)

2. phosphoribosylpyrophosphate synthetase (PRPPS), EC 2.7.6.1
   ATP + alpha-D-Ribose 5-phosphate <-> H+ + AMP + 5-Phospho-alpha-D-ribose 1-diphosphate  (cytosol)

3. ATP phosphoribosyltransferase (ATPPRT), EC 2.4.2.17
   ATP + 5-Phospho-alpha-D-ribose 1-diphosphate -> Diphosphate + 1-(5-Phosphoribosyl)-ATP  (cytosol)

4. phosphoribosyl-ATP pyrophosphatase (PRATPP), EC 3.6.1.31
   H2O + 1-(5-Phosphoribosyl)-ATP -> H+ + Diphosphate + 1-(5-Phosphoribosyl)-AMP  (cytosol)

5. phosphoribosyl-AMP cyclohydrolase (PRAMPC), EC 3.5.4.19
   H2O + 1-(5-Phosphoribosyl)-AMP -> 1-(5-Phosphoribosyl)-5-[(5-phosphoribosylamino)methylideneamino]imidazole-4-carboxamide  (cytosol)

6. Imidazole-glycerol-3-phosphate synthase (IG3PS), EC 2.4.2.-, 4.1.3.-, 4.3.2.
   L-Glutamine + 5-[(5-phospho-1-deoxyribulos-1-ylamino)methylideneamino]-1-(5-phosphoribosyl)imidazole-4-carboxamide -> H+ + L-Glutamate + 5-Amino-1-(5-Phospho-D-ribosyl)imidazole-4-carboxamide + D-erythro-1-(Imidazol-4-yl)glycerol 3-phosphate  (cytosol)

7. imidazoleglycerol-phosphate dehydratase (IGPDH), EC 4.2.1.19
   D-erythro-1-(Imidazol-4-yl)glycerol 3-phosphate -> H2O + 3-(Imidazol-4-yl)-2-oxopropyl phosphate  (cytosol)

8. histidinol-phosphate transaminase (HSTPT), EC 2.6.1.9
   L-Glutamate + 3-(Imidazol-4-yl)-2-oxopropyl phosphate -> 2-Oxoglutarate + L-Histidinol phosphate  (cytosol)

9. histidinol-phosphatase (HISTP), EC 3.1.3.15
   H2O + L-Histidinol phosphate -> Phosphate + L-Histidinol  (cytosol)

10. histidinol dehydrogenase (HISTD), EC 1.1.1.23
   2 NAD+ + H2O + L-Histidinol -> 3 H+ + 2 NADH + L-Histidine  (cytosol)